Path2Models BMID000000141527: Valine, leucine and isoleucine biosynthesis
Organism: Clostridiales genomosp. BVAB3 (strain UPII9-5)
3 reactions and 1 gene.
The model assigns no subsystems; reactions are grouped by the KEGG pathway of their KEGG reaction, so a group may be only a fragment of its pathway. Arrows are two-way because the pipeline did not curate directions.

reaction | equation | compartment | EC | gene rule | PMID
3-Isopropylmalate:NAD+ oxidoreductase | H(+) + NADH(2-) + (2S)-2-isopropyl-3-oxosuccinate(2-) ⇌ NAD(+) + (2R,3S)-3-isopropylmalate(2-) | intracellular | 1.1.1.85 | HMPREF0868_0826 | -
(2R,3S)-3-methylmalate:NAD+ oxidoreductase | NADH(2-) + CO(2) + 2-oxobutanoate ⇌ D-erythro-3-methylmalate(2-) + NAD(+) | intracellular | 1.1.1.85, 1.1.1.n5 | HMPREF0868_0826 | -
R01652 | H(+) + (2S)-2-isopropyl-3-oxosuccinate(2-) ⇌ CO(2) + 4-methyl-2-oxopentanoate | intracellular | 1.1.1.85 | HMPREF0868_0826 | -